faecalibacterium_taiwanense (brovolia/bacmodel): IMPSYN-HIGH-HCO3
Organism: Faecalibacterium taiwanense
3 reactions and 2 genes.

reaction | equation | compartment | EC | gene rule | PMID
rxn00800_c0: N6-(1,2-dicarboxyethyl)AMP AMP-lyase (fumarate-forming) | Adenylosuccinate <=> AMP + Fumarate | cytosol | 4.3.2.2 | scaffold1_size448814_189 | -
rxn03136_c0: 1-(5'-Phosphoribosyl)-5-amino-4-(N-succinocarboxamide)-imidazole AMP-lyase | SAICAR <=> H+ + Fumarate + AICAR | cytosol | 4.3.2.2 | scaffold1_size448814_189 | -
rxn03147_c0: 1-(5-Phosphoribosyl)-5-amino-4-carboxyimidazole:L-aspartate ligase (ADP-forming) | ATP + L-Aspartate + 5'-Phosphoribosyl-4-carboxy-5-aminoimidazole => Phosphate + H+ + ADP + SAICAR | cytosol | 6.3.2.6 | scaffold8_size144476_75 | -